TBepi3207 (celawson87/reverseEcology): genome-scale metabolic model of an organism or community that the file does not name
File TBepi3207.xml in the GitHub repository celawson87/reverseEcology.

The model has 584 reactions, 723 metabolites and 324 genes. Metabolites by compartment: cytosol 682, extracellular 41.
The model file names no subsystems; reactions are grouped by the subsystem or pathway that their identifiers have in BiGG, VMH, KEGG or MetaCyc, so a group may be only a fragment of its pathway.

Subsystems (reactions, genes):
- Reactions with no subsystem: 173, 60
- Transport: 46, 45
- Purine metabolism: 33, 18
- Fatty acid biosynthesis: 24, 6
- Pyrimidine metabolism: 23, 21
- Phenylalanine, tyrosine and tryptophan biosynthesis: 16, 15
- Glycine, serine and threonine metabolism: 15, 17
- Histidine metabolism: 15, 17
- Glycolysis / Gluconeogenesis: 13, 18
- Cysteine and methionine metabolism: 12, 11
- Valine, leucine and isoleucine degradation: 11, 4
- Arginine and proline metabolism: 11, 12
- Nicotinate and nicotinamide metabolism: 10, 10
- Pentose phosphate pathway: 10, 10
- Pantothenate and CoA biosynthesis: 10, 7
- Pentose and glucuronate interconversions: 9, 8
- Alanine, aspartate and glutamate metabolism: 9, 9
- Citrate cycle (TCA cycle): 9, 7
- Terpenoid backbone biosynthesis: 9, 5
- Porphyrin and chlorophyll metabolism: 9, 8
- Riboflavin metabolism: 8, 5
- Valine, leucine and isoleucine biosynthesis: 8, 6
- Folate biosynthesis: 7, 4
- Ubiquinone and other terpenoid-quinone biosynthesis: 6, 6
- Fatty acid elongation: 6, 2
- One carbon pool by folate: 5, 4
- Peptidoglycan biosynthesis: 5, 3
- Fructose and mannose metabolism: 5, 6
- Glycerophospholipid metabolism: 4, 2
- Galactose metabolism: 4, 5
- Amino sugar and nucleotide sugar metabolism: 4, 4
- Tyrosine metabolism: 4, 3
- Lysine biosynthesis: 3, 3
- Carotenoid biosynthesis: 3, 1
- D-Glutamine and D-glutamate metabolism: 3, 3
- Pyruvate metabolism: 3, 5
- Propanoate metabolism: 3, 1
- Starch and sucrose metabolism: 3, 2
- Phenylalanine metabolism: 2, 2
- Methane metabolism: 2, 2
- Inositol phosphate metabolism: 2, 1
- beta-Alanine metabolism: 2, 2
- Glyoxylate and dicarboxylate metabolism: 2, 2
- Carbon fixation in photosynthetic organisms: 2, 2
- Tryptophan metabolism: 2, 2
- Glycerolipid metabolism: 2, 6
- Streptomycin biosynthesis: 1, 1
- Thiamine metabolism: 1, 1
- pentose phosphate pathway (oxidative branch) I: 1, 1
- superpathway of chorismate metabolism: 1, 1
- D-Alanine metabolism: 1, 1
- ophiobolin F biosynthesis: 1, 1
- Glutathione metabolism: 1, 4
- Vitamin B6 metabolism: 1, 1
- ATP biosynthesis: 1, 6
- sedoheptulose bisphosphate bypass: 1, 1
- Fatty Acid Degradation: 1, 2
- aerobic respiration I (cytochrome c): 1, 1
- Nitrogen metabolism: 1, 1
- superpathway of histidine, purine, and pyrimidine biosynthesis: 1, 2
- Biotin metabolism: 1, 1
- enterobacterial common antigen biosynthesis: 1, 2
- rubber biosynthesis: 1, 1